ecoli (jotech/gapseq): PHLOROGLUCINOL-DEG-PWY
Organism: an organism or community that the file does not name
5 reactions and 3 genes.

1. Butanoyl-CoA:acetate CoA-transferase (rxn00875_c0), EC 2.8.3.1, 2.8.3.8
   Acetate + Butyryl-CoA <-> Acetyl-CoA + Butyrate  (cytosol)
   Genes: (NP_416209.1 or NP_416725.1) and NP_416726.1
   KEGG R01179; MetaNetX MNXR106854

2. Acetoacetyl-CoA:acetate CoA-transferase (rxn00990_c0), EC 2.8.3.1, 2.8.3.8
   Acetate + Acetoacetyl-CoA <-> Acetyl-CoA + Acetoacetate  (cytosol)
   Genes: (NP_416209.1 or NP_416725.1) and NP_416726.1
   KEGG R01359; MetaNetX MNXR95193

3. 3-hydroxy-5-oxohexanoyl-CoA:acetate CoA-transferase (rxn07623_c0), EC 2.8.3.1, 2.8.3.8
   H+ + Acetyl-CoA + 3-Hydroxy-5-oxohexanoate <-> Acetate + 3-Hydroxy-5-oxohexanoyl-CoA  (cytosol)
   Genes: (NP_416209.1 or NP_416725.1) and NP_416726.1
   KEGG R07832; MetaNetX MNXR111417

4. Acyl-CoA:acetate CoA-transferase (rxn05833_c0), EC 2.8.3.1, 2.8.3.8
   Acetate + Acyl-CoA -> H+ + Acetyl-CoA + Alkanate  (cytosol)
   Genes: (NP_416209.1 or NP_416725.1) and NP_416726.1
   KEGG R00393; MetaNetX MNXR106511

5. Acetyl-CoA:hexanoate-CoA transferase (rxn08733_c0), EC 2.8.3.1, 2.8.3.8
   Acetyl-CoA + Hexanoate <-> Acetate + Hexanoyl-CoA  (cytosol)
   Genes: (NP_416209.1 or NP_416725.1) and NP_416726.1